pentose phosphate pathway (partial) in an organism or community that the file does not name
Subsystem of UTI89 (PaulineGHG/aucomana), a genome-scale metabolic model of an organism or community that the file does not name. It holds 3 reactions and 5 genes.

1. D-ribulose-5-phosphate 3-epimerase
   D-ribulose 5-phosphate <-> D-xylulose 5-phosphate  (cytosol)
   Genes: (UTI89_C3884) or (UTI89_C4681)

2. transketolase II
   D-sedoheptulose 7-phosphate + D-glyceraldehyde 3-phosphate <-> D-ribose 5-phosphate + D-xylulose 5-phosphate  (cytosol)
   Genes: (UTI89_C2789 and UTI89_C4400) or (UTI89_C3323) or (UTI89_C4400) or (UTI89_C2789)

3. transketolase II
   D-erythrose 4-phosphate + D-xylulose 5-phosphate <-> β-D-fructofuranose 6-phosphate + D-glyceraldehyde 3-phosphate  (cytosol)
   Genes: (UTI89_C2789 and UTI89_C4400) or (UTI89_C3323) or (UTI89_C4400) or (UTI89_C2789)